Urea cycle in Staphylococcus lugdunensis N920143
Subsystem of AGORA2 Staphylococcus lugdunensis N920143, a genome-scale metabolic model of Staphylococcus lugdunensis N920143, version 2.01. It holds 4 reactions and 11 genes.

1. L Citrulline N5 carbamoyldihydrolase
   L-citrulline + H2O + 2 H+ <-> CO2 + Ammonium + Ornithine  (cytosol)
   Genes: AL499_RS11620 [WP_002477931.1] or SLUG_RS01375 or SLUG_RS11195 or SLUG_RS05130 or WP_002479000.1

2. Glycine Amidinotransferase, Cytosolic, EC 2.1.4.1
   L-arginine + Glycine <-> guanidinoacetic acid + Ornithine  (cytosol)
   Genes: WP_002478004.1 or SLUG_RS05845

3. Ornithine Decarboxylase, EC 4.1.1.17
   H+ + Ornithine -> CO2 + Putrescine  (cytosol)
   Genes: (SLUG_RS01200 or speC [WP_002460725.1]) or (WP_002478212.1 or SLUG_RS07505)

4. L-Glutamate 5-Semialdehyde Dehydratase (Spontaneous)
   L-Glutamate 5-semialdehyde -> 1-Pyrroline-5-carboxylate + H2O + H+  (cytosol)

Genes: AL499_RS11620, SLUG_RS01375, SLUG_RS11195, SLUG_RS05130, WP_002479000.1, WP_002478004.1, SLUG_RS05845, SLUG_RS01200, speC, WP_002478212.1, SLUG_RS07505